Alternate Carbon and Nitrogen source, D Amino acids Metabolism in Pseudomonas putida KT2440
Subsystem of modelManoli (SBGlab/Plastic_degradation_FLYCOP_II), a genome-scale metabolic model of Pseudomonas putida KT2440. It holds 12 reactions and 5 genes.
The model file names no subsystems; reactions are grouped by the subsystem or pathway that their identifiers have in BiGG, VMH, KEGG or MetaCyc, so a group may be only a fragment of its pathway.

1. D Amino acid dehydrogenase tyr D
   H2O + FAD + D_Tyrosine => Ammonium + 3 4 Hydroxyphenyl pyruvate + FADH2  (cytosol)
   Genes: PP_5270 or PP_4434 or PP_2246

2. D Amino acid dehydrogenase val D
   H2O + FAD + D_Valine => Ammonium + FADH2 + 3 Methyl 2 oxobutanoate  (cytosol)
   Genes: PP_5270 or PP_4434 or PP_2246

3. D Amino acid dehydrogenase arg D
   H2O + FAD + D_Arginine => Ammonium + FADH2 + 2_Oxoarginine  (cytosol)
   Genes: PP_5270 or PP_4434 or PP_2246

4. D Amino acid dehydrogenase leu D
   H2O + FAD + D_Leucine => Ammonium + FADH2 + 4 Methyl 2 oxopentanoate  (cytosol)
   Genes: PP_5270 or PP_4434 or PP_2246

5. D Amino acid dehydrogenase orn D
   H2O + FAD + D_Ornithine => 5 Amino 2 oxopentanoate + Ammonium + FADH2  (cytosol)
   Genes: PP_5270 or PP_4434 or PP_2246

6. D Amino acid dehydrogenase pro D
   FAD + D_Proline => H + 1 Pyrroline 2 carboxylate + FADH2  (cytosol)
   Genes: PP_5270 or PP_4434 or PP_2246

7. Delta1 piperideine 2 carboxylate reductase
   2 H + 1 Pyrroline 2 carboxylate + Nicotinamide adenine dinucleotide phosphate reduced => NADP+ + L_Proline  (cytosol)
   Genes: PP_3591

8. D Amino acid dehydrogenase ser D
   H2O + FAD + D_Serine => Ammonium + FADH2 + Hydroxypyruvate  (cytosol)
   Genes: PP_5270 or PP_4434

9. Asparagine racemase
   L_Asparagine <=> D_Asparagine  (cytosol)
   Genes: PP_3722

10. Cysteine racemase
   L_Cysteine <=> D_Cysteine  (cytosol)
   Genes: PP_3722

11. Methionine racemase
   L_Methionine <=> D_methionine  (cytosol)
   Genes: PP_3722

12. D Amino acid dehydrogenase D met
   H2O + FAD + D_methionine => Ammonium + FADH2 + 2 keto 4 methylthiobutyrate  (cytosol)
   Genes: PP_5270 or PP_4434 or PP_2246